One subsystem of Lactobacillus casei strain P3 (Tjmoutinho/Lactobacillus), a genome-scale metabolic model of Lacticaseibacillus casei: 3 reactions and 1 gene.
The model file names no subsystems; reactions are grouped by the subsystem or pathway that their identifiers have in BiGG, VMH, KEGG or MetaCyc, so a group may be only a fragment of its pathway.

- H2O + NAD + Geranial <=> NADH + 2 H+ + Geranic acid in the cytosol. rxn07875 (EC 1.2.1.-, 1.2.1.86), encoded by 1582__SBML_DOThSBML_DOT__peg_._1503.
- H2O + NAD + (R)-(+)-Citronellal <=> NADH + 2 H+ + Citronellate in the cytosol. rxn07876 (EC 1.2.1.-), encoded by 1582__SBML_DOThSBML_DOT__peg_._1503.
- H2O + NAD + (S)-(-)-Citronellal <=> NADH + 2 H+ + Citronellate in the cytosol. rxn07885 (EC 1.2.1.-), encoded by 1582__SBML_DOThSBML_DOT__peg_._1503.

Subsystem: Geraniol degradation